Cardiolipin Biosynthesis CL(20:3(11Z,14Z,17Z)/18:4(6Z,9Z,12Z,15Z)/18:2(9Z,12Z)/18:2(9Z,12Z)) (SMP0326346)

Organism: Mus musculus
Category: Metabolite Pathway / Metabolic

Reactions among these elements
1. Dihydroxyacetone phosphate + NADH => Glycerol 3-phosphate + NAD; catalyst: Glycerol-3-phosphate dehydrogenase [NAD(+)], cytoplasmic (Gpd1)

Proteins
Glycerol-3-phosphate dehydrogenase [NAD(+)], cytoplasmic (Gpd1, P13707); Glycerol-3-phosphate dehydrogenase [NAD(+)], cytoplasmic (Gpd1, Q5DTS5); 1-Acyl-sn-glycerol-3-phosphate acyltransferase epsilon (Agpat5, Q9D1E8); 1-acyl-sn-glycerol-3-phosphate acyltransferase epsilon (Agpat5, Q8CGN6); Phosphatidate cytidylyltransferase 2 (Cds2, Q99L43); Phosphatidate cytidylyltransferase 2 (Cds2, Q6NSU1); CDP-diacylglycerol--glycerol-3-phosphate 3-phosphatidyltransferase, mitochondrial (Pgs1, Q8BHF7); CDP-diacylglycerol--glycerol-3-phosphate 3-phosphatidyltransferase, mitochondrial (Pgs1, Q8R4R7); Phosphatidylglycerophosphatase and protein-tyrosine phosphatase 1 (Ptpmt1, Q66GT5); Phosphatidylglycerophosphatase and protein-tyrosine phosphatase 1 (Ptpmt1, Q9D622); Glycerol-3-phosphate acyltransferase; Cardiolipin synthase

Genes in the diagram
Gpam, Crls1

Metabolites
CDP-DG(18:2(9Z,12Z)/18:2(9Z,12Z)); Coenzyme A; Cytidine monophosphate; Cytidine triphosphate; Dihydroxyacetone phosphate; Eicosatrienoyl-CoA; Glycerol 3-phosphate; Hydrogen Ion; NAD; NADH; PG(16:0/16:0); Phosphate; Pyrophosphate; Stearidonoyl-CoA; Water

Description
Cardiolipin (CL) is an important component of the inner mitochondrial membrane where it constitutes about 20% of the total lipid composition. It is essential for the optimal function of numerous enzymes that are involved in mitochondrial energy metabolism (Wikipedia). Cardiolipin biosynthesis occurs mainly in the mitochondria, but there also exists an alternative synthesis route for CDP-diacylglycerol that takes place in the endoplasmic reticulum. This second route may supplement this pathway. All membrane-localized enzymes are coloured dark green in the image. First, dihydroxyacetone phosphate (or glycerone phosphate) from glycolysis is used by the cytosolic enzyme glycerol-3-phosphate dehydrogenase [NAD(+)] to synthesize sn-glycerol 3-phosphate. Second, the mitochondrial outer membrane enzyme glycerol-3-phosphate acyltransferase esterifies an acyl-group to the sn-1 position of sn-glycerol 3-phosphate to form 1-acyl-sn-glycerol 3-phosphate (lysophosphatidic acid or LPA). Third, the enzyme 1-acyl-sn-glycerol-3-phosphate acyltransferase converts LPA into phosphatidic acid (PA or 1,2-diacyl-sn-glycerol 3-phosphate) by esterifying an acyl-group to the sn-2 position of the glycerol backbone. PA is then transferred to the inner mitochondrial membrane to continue cardiolipin synthesis. Fourth, magnesium-dependent phosphatidate cytidylyltransferase catalyzes the conversion of PA into CDP-diacylglycerol. Fifth, CDP-diacylglycerol--glycerol-3-phosphate 3-phosphatidyltransferase synthesizes phosphatidylglycerophosphate (PGP). Sixth, phosphatidylglycerophosphatase and protein-tyrosine phosphatase dephosphorylates PGP to form phosphatidylglycerol (PG). Last, cardiolipin synthase catalyzes the synthesis of cardiolipin by transferring a phosphatidyl group from a second CDP-diacylglycerol to PG. It requires a divalent metal cation cofactor.

References
PMID 3027100, PMID 3755721, PMID 3015943, PMID 1721057, PMID 16682971, PMID 16141072